SRR9275397.asm1 (Gibbons-Lab/2021_microbiome_course_data): Alanine and Aspartate Metabolism
Organism: an organism or community that the file does not name
9 reactions and 15 genes.
The model file names no subsystems; reactions are grouped by the subsystem or pathway that their identifiers have in BiGG, VMH, KEGG or MetaCyc, so a group may be only a fragment of its pathway.

reaction | equation | compartment | EC | gene rule | PMID
Alanine racemase | L-Alanine ⇌ D-Alanine | cytosol | 5.1.1.1 | k141_108_24 or k141_134_91 | -
L-alanine transaminase | 2-Oxoglutarate + L-Alanine ⇌ L-Glutamate + Pyruvate | cytosol | 2.6.1.2 | k141_106_21 or k141_108_169 or k141_108_21 or k141_90_41 | -
Aspartate transaminase | 2-Oxoglutarate + L-Aspartate ⇌ L-Glutamate + Oxaloacetate | cytosol | 2.6.1.1 | k141_106_21 or k141_108_21 or k141_90_41 or k141_91_105 | -
L-asparaginase | L-Asparagine + H2O → L-Aspartate + Ammonium | periplasm | 3.5.1.1, 3.5.1.38, 3.5.5.4 | k141_140_172 or k141_17_27 | -
L-asparaginase | L-Asparagine + H2O → L-Aspartate + Ammonium | cytosol | 3.5.1.1, 3.5.1.38, 3.5.5.4 | k141_130_17 or k141_140_172 or k141_17_27 or k141_8_5 | -
Asparagine synthase (glutamine-hydrolysing) | L-Aspartate + ATP + L-Glutamine + H2O → AMP + L-Asparagine + L-Glutamate + H+ + Diphosphate | cytosol | 6.3.5.4 | k141_108_173 or k141_8_5 | -
Asparagine synthetase | L-Aspartate + ATP + Ammonium → AMP + L-Asparagine + H+ + Diphosphate | cytosol | 6.3.1.1, 6.3.5.4 | k141_108_173 or k141_125_29 or k141_140_172 | -
L-aspartate oxidase | L-Aspartate + H2O + O2 → Hydrogen peroxide + Ammonium + Oxaloacetate | cytosol | 1.4.3.16, 1.4.3.2 | k141_78_62 | -
L-aspartase | L-Aspartate → Fumarate + Ammonium | cytosol | 4.3.1.1 | k141_108_36 | -